One subsystem of Path2Models BMID000000141632, a genome-scale metabolic model of Vibrio fischeri (strain ATCC 700601 / ES114): 1 reaction and 4 genes.
The model assigns no subsystems; reactions are grouped by the KEGG pathway of their KEGG reaction, so a group may be only a fragment of its pathway. Arrows are two-way because the pipeline did not curate directions.

1. Acetyl-CoA:carbon-dioxide ligase (ADP-forming), EC 6.4.1.2
   H(+) + malonyl-CoA(5-) + ADP + phosphate <=> acetyl-CoA(4-) + ATP + bicarbonate  (intracellular)
   Genes: accD or accA or accB or accC
   KEGG R00742

Genes: accD, accA, accB, accC

Subsystem: Aflatoxin biosynthesis